Cardiolipin Biosynthesis CL(14:1(9Z)/15:1(11Z)/18:1(11Z)/25:1(9Z)) (SMP0010030, PW010888)

Organism: Saccharomyces cerevisiae
Category: Metabolite Pathway / Metabolic

Summary
The biosynthesis of cardiolipin (CL) begins in the endoplasmic reticulum. Glycerone phosphate interacts with an NADPH resulting in the release of NADP and glycerol 3-phosphate. Glycerol 3-phosphate reacts with glycerol-3-phosphate O-acyltransferase resulting in the release of 1-acyl-sn-glycerol 3-phosphate (lysophosphatidic acid or LysoPA). The resulting compound reacts with an acyl-CoA via lysophosphatidate acyltransferase, resulting in the release of a phosphatidic acid (PA or 1,2-diacyl-sn-glycerol 3-phosphate). Phosphatidic acid is transported to the mitochondrial outer membrane. Once in, it gets transported into the mitochondrial inner membrane. The phosphatidic acid reacts with cytidine triphosphate through a phosphatidate cytidyltransferase resulting in the release of a CDP-diacylglycerol (CDP-DG). The resulting compound reacts with a glycerol 3-phosphate through a CDP-diacylglycerol-glycerol-3-phosphate 3-phosphatidyltransferase resulting in the release of cytidine monophosphate and phosphatidylglycerophosphate (PGP). PGP reacts with phosphatidylglycerophosphatase GEP4 resulting in the release of phosphatidylglycerol (PG). PG reacts with a CDP-DG through a cardiolipin synthase resulting in the release of CL and cytidine monophosphate. Cardiolipin remodelling begins with the removal of an acyl chain to form 1-monolysocardiolipin (1-MLCL) via the lipase Cld1p. This is followed by the enzyme Taz1p transferring an acyl chain from a phospholipid (e.g. phosphatidylcholine) to reform cardiolipin.

Proteins
Glycerol-3-phosphate O-acyltransferase 2 (GPT2, P36148); Glycerol-3-phosphate O-acyltransferase 1 (SCT1, P32784); acyl-CoA:lyso-phospholipid acyltransferase (ALE1, Q08548); Probable 1-acyl-sn-glycerol-3-phosphate acyltransferase (SLC1, P33333); Lipase 4 (TGL4, P36165); Lysophosphatidic acid:oleoyl-CoA acyltransferase 1 (LOA1, Q06508); Lipase 5 (TGL5, Q12043); CDP-diacylglycerol--glycerol-3-phosphate 3-phosphatidyltransferase (PGS1, P25578); Phosphatidate cytidylyltransferase, mitochondrial (TAM41, P53230); Phosphatidylglycerophosphatase GEP4, mitochondrial (GEP4, P38812); Protein UPS1, mitochondrial (UPS1, Q05776); Mitochondrial distribution and morphology protein 34 (MDM34, P53083); Phosphatidate cytidylyltransferase (CDS1, P38221); Mitochondrial distribution and morphology protein 35 (MDM35, O60200); Maintenance of mitochondrial morphology protein 1 (MMM1, P41800); Mitochondrial distribution and morphology protein 10 (MDM10, P18409); Mitochondrial distribution and morphology protein 12 (MDM12, Q92328); Cardiolipin synthase (CMP-forming) (CRD1, Q07560); lipase Cldp1 (CENPK1137D_3078, N1P9W4); transacylase Taz1p (CENPK1137D_1833, N1NWI7)

Metabolites
(2E)-Hexadecenoyl-CoA; 1-MLCL(0:0/16:0/16:0/16:0); 1-palmitoylglycerol 3-phosphate; 2-MLCL(16:0/16:0/16:0/0:0); CDP-DG(14:1(9Z)/15:1(11Z)); CDP-DG(18:1(11Z)/25:1(9Z)); CL(14:1(9Z)/15:1(11Z)/18:1(11Z)/25:1(9Z)); Coenzyme A; Cytidine monophosphate; Cytidine triphosphate; Glycerol 3-phosphate; Glycerone phosphate; Hydrogen Ion; NADP; NADPH; PA(14:1(9Z)/15:1(11Z)); PG(16:0/16:0); PGP(16:0/16:0); Palmityl-CoA; Phosphate; Pyrophosphate; Water

Reactions
1. Hydrogen Ion + Glycerone phosphate + NADPH => NADP + Glycerol 3-phosphate
2. (2E)-Hexadecenoyl-CoA + Glycerol 3-phosphate => Coenzyme A + 1-palmitoylglycerol 3-phosphate; catalysed by Glycerol-3-phosphate O-acyltransferase (GPT2, SCT1)
3. Palmityl-CoA + 1-palmitoylglycerol 3-phosphate => Coenzyme A + PA(14:1(9Z)/15:1(11Z)); catalysed by oleoyl-CoA: lysophosphatidate acyltransferase (LOA1, ALE1, TGL4, SLC1, TGL5)
4. Transport: PA(14:1(9Z)/15:1(11Z)) [Mitochondrial Outer Membrane] => PA(14:1(9Z)/15:1(11Z)) [Inner Membrane]; transporter: Ups1/Mdm35p heterodimer (UPS1, MDM35)
5. Transport: PA(14:1(9Z)/15:1(11Z)) [Endoplasmic Reticulum] => PA(14:1(9Z)/15:1(11Z)) [Mitochondrial Outer Membrane]; transporter: ERMES COMPLEX (MMM1, MDM12, MDM10, MDM34)
6. Cytidine triphosphate + Hydrogen Ion + PA(14:1(9Z)/15:1(11Z)) => Pyrophosphate + CDP-DG(14:1(9Z)/15:1(11Z)); catalysed by Phosphatidate cytidylyltransferase (CDS1, TAM41); EC 2.7.7.41
7. Glycerol 3-phosphate + CDP-DG(14:1(9Z)/15:1(11Z)) => Cytidine monophosphate + PGP(16:0/16:0) + Hydrogen Ion; catalysed by CDP-diacylglycerol--glycerol-3-phosphate 3-phosphatidyltransferase (PGS1); EC 2.7.8.5
8. Water + PGP(16:0/16:0) => PG(16:0/16:0) + Phosphate; catalysed by Phosphatidylglycerophosphatase GEP4, mitochondrial (GEP4); EC 3.1.3.27
9. PG(16:0/16:0) + CDP-DG(18:1(11Z)/25:1(9Z)) => Cytidine monophosphate + Hydrogen Ion + CL(14:1(9Z)/15:1(11Z)/18:1(11Z)/25:1(9Z)); catalysed by Cardiolipin synthase (CMP-forming) (CRD1); EC 2.7.8.41
10. CL(14:1(9Z)/15:1(11Z)/18:1(11Z)/25:1(9Z)) => CL(14:1(9Z)/15:1(11Z)/18:1(11Z)/25:1(9Z)) (the change is not specified)
11. CL(14:1(9Z)/15:1(11Z)/18:1(11Z)/25:1(9Z)) => 1-MLCL(0:0/16:0/16:0/16:0); catalysed by lipase Cldp1 (CENPK1137D_3078)
12. 1-MLCL(0:0/16:0/16:0/16:0) => 2-MLCL(16:0/16:0/16:0/0:0)
13. 2-MLCL(16:0/16:0/16:0/0:0) => 2-MLCL(16:0/16:0/16:0/0:0) (the change is not specified)
14. 2-MLCL(16:0/16:0/16:0/0:0) => CL(14:1(9Z)/15:1(11Z)/18:1(11Z)/25:1(9Z)); catalysed by transacylase Taz1p (CENPK1137D_1833)

References
PMID 8196651, PMID 7961476, PMID 15210723, PMID 7476212, PMID 8789261, PMID 9169874, PMID 11544256, PMID 8196765, PMID 24374639, PMID 7608137, PMID 1332308, PMID 8972579, PMID 8203164